Arginine and proline metabolism in an organism or community that the file does not name
Subsystem of P3_B5 (Mvgnu/glyclact), a genome-scale metabolic model of an organism or community that the file does not name. It holds 33 reactions and 49 genes.
The model file names no subsystems; reactions are grouped by the subsystem or pathway that their identifiers have in BiGG, VMH, KEGG or MetaCyc, so a group may be only a fragment of its pathway.

- N2-Acetyl-L-ornithine + H2O -> Acetate + Ornithine in the cytosol. Acetylornithine deacetylase (EC 3.5.1.14, 3.5.1.16), encoded by LMKPPEFF_00431 or LMKPPEFF_03469.
- Carbamoyl phosphate + Ornithine <-> L-Citrulline + H+ + Phosphate in the cytosol. Ornithine carbamoyltransferase (EC 2.1.3.3), encoded by LMKPPEFF_02020.
- L-Aspartate + ATP + L-Citrulline -> AMP + N(omega)-(L-Arginino)succinate + H+ + Diphosphate in the cytosol. Argininosuccinate synthase (EC 6.3.4.5), encoded by LMKPPEFF_04111.
- N(omega)-(L-Arginino)succinate <-> L-Arginine + Fumarate in the cytosol. Argininosuccinate lyase (EC 4.3.2.1), encoded by LMKPPEFF_04024 or LMKPPEFF_04112.
- L-Arginine + H+ -> Agmatine + CO2 in the cytosol. Arginine decarboxylase (EC 4.1.1.19), encoded by LMKPPEFF_00629.
- Agmatine + H2O -> Putrescine + Urea in the cytosol. Agmatinase (EC 3.5.3.11), encoded by LMKPPEFF_01927 or LMKPPEFF_04347.
- 2-Oxoglutarate + Putrescine -> 4-Aminobutanal + L-Glutamate in the cytosol. Putrescine Transaminase (EC 2.6.1.29, 2.6.1.82), encoded by LMKPPEFF_02965.
- 4-Aminobutanal + H2O + NAD+ -> 4-Aminobutanoate + 2 H+ + NADH in the cytosol. Aminobutyraldehyde dehydrogenase (EC 1.2.1.-, 1.2.1.19, 1.2.1.3), encoded by LMKPPEFF_04019 or LMKPPEFF_04744.
- 4-Aminobutanoate + 2-Oxoglutarate -> L-Glutamate + Succinic semialdehyde in the cytosol. 4-aminobutyrate transaminase (EC 2.6.1.19), encoded by LMKPPEFF_01502 or LMKPPEFF_02752.
- Acetyl-CoA + L-Glutamate -> N-Acetyl-L-glutamate + CoA + H+ in the cytosol. N-acetylglutamate synthase (EC 2.3.1.1), encoded by LMKPPEFF_00442 or LMKPPEFF_04395 or LMKPPEFF_05710.
- N-Acetyl-L-glutamate + ATP -> N-Acetyl-L-glutamyl 5-phosphate + ADP in the cytosol. Acetylglutamate kinase (EC 2.7.2.8), encoded by LMKPPEFF_00443.
- N-Acetyl-L-glutamate 5-semialdehyde + NADP+ + Phosphate <-> N-Acetyl-L-glutamyl 5-phosphate + H+ + NADPH in the cytosol. N-acetyl-g-glutamyl-phosphate reductase (EC 1.2.1.38), encoded by LMKPPEFF_00441.
- N2-Acetyl-L-ornithine + 2-Oxoglutarate <-> N-Acetyl-L-glutamate 5-semialdehyde + L-Glutamate in the cytosol. Acetylornithine transaminase (EC 2.6.1.11), encoded by LMKPPEFF_00444 or LMKPPEFF_02649.
- ATP + L-Glutamate -> ADP + L-Glutamate 5-phosphate in the cytosol. Glutamate 5-kinase (EC 2.7.2.11), encoded by LMKPPEFF_02685.
- L-Glutamate 5-phosphate + H+ + NADPH -> L-Glutamate 5-semialdehyde + NADP+ + Phosphate in the cytosol. Glutamate-5-semialdehyde dehydrogenase (EC 1.2.1.41), encoded by LMKPPEFF_02686.
- L-Glutamate 5-semialdehyde -> 1-Pyrroline-5-carboxylate + H2O + H+ in the cytosol. L-glutamate 5-semialdehyde dehydratase (spontaneous), spontaneous (no gene).
- 1-Pyrroline-5-carboxylate + 2 H2O + NAD+ -> L-Glutamate + H+ + NADH in the cytosol. 1-pyrroline-5-carboxylate dehydrogenase (EC 1.2.1.88, 1.5.1.12), encoded by LMKPPEFF_02735.
- 2-Oxoglutarate + Ornithine <-> L-Glutamate 5-semialdehyde + L-Glutamate in the cytosol. Ornithine transaminase (EC 2.6.1.13), encoded by LMKPPEFF_02649.
- 1-Pyrroline-5-carboxylate + 2 H+ + NADPH -> NADP+ + L-Proline in the cytosol. Pyrroline-5-carboxylate reductase (EC 1.5.1.2), encoded by LMKPPEFF_00193 or LMKPPEFF_00437 or LMKPPEFF_02683 or LMKPPEFF_05030.
- Ornithine <-> Ammonium + L-Proline in the cytosol. Ornithine cyclodeaminase (EC 4.3.1.12), encoded by LMKPPEFF_05106.
- NAD+ + L-Proline -> 1-Pyrroline-5-carboxylate + 2 H+ + NADH in the cytosol. Proline oxidase  L proline  NAD (EC 1.5.1.2, 1.5.99.8), encoded by LMKPPEFF_04841.
- 1-Pyrroline-5-carboxylate + 2 H+ + NADH -> NAD+ + L-Proline in the cytosol. Pyrroline-5-carboxylate reductase(nadh) (EC 1.5.1.2, 1.5.99.8), encoded by LMKPPEFF_02683.
- L-Proline <-> D-Proline + H+ in the cytosol. PROR, encoded by LMKPPEFF_01007 or LMKPPEFF_03442 or LMKPPEFF_05562.
- H2O + NAD+ + Succinic semialdehyde -> 2 H+ + NADH + Succinate in the cytosol. Succinate-semialdehyde dehydrogenase (NAD) (EC 1.2.1.16, 1.2.1.24), encoded by LMKPPEFF_02754.
- H2O + NADP+ + Succinic semialdehyde -> 2 H+ + NADPH + Succinate in the cytosol. Succinate-semialdehyde dehydrogenase (NADP) (EC 1.2.1.16, 1.2.1.79), encoded by LMKPPEFF_02754 or LMKPPEFF_04377.
- S-Adenosylmethioninamine + Putrescine -> 5-Methylthioadenosine + H+ + Spermidine in the cytosol. Spermidine synthase (EC 2.5.1.16), encoded by LMKPPEFF_03491 or LMKPPEFF_04346.
- 5-Methylthioadenosine + H2O -> 5-Methylthio-D-ribose + Adenine in the cytosol. Methylthioadenosine nucleosidase (EC 3.2.2.16, 3.2.2.9), encoded by LMKPPEFF_00148 or LMKPPEFF_00976 or LMKPPEFF_01291 or LMKPPEFF_03849.
- 5-Methylthio-D-ribose + ATP -> 5-Methylthio-5-deoxy-D-ribose 1-phosphate + ADP + H+ in the cytosol. 5-methylthioribose kinase (EC 2.7.1.100), encoded by LMKPPEFF_00546.
- 5-Methylthio-5-deoxy-D-ribose 1-phosphate <-> 5-Methylthio-5-deoxy-D-ribulose 1-phosphate in the cytosol. 5-methylthioribose-1-phosphate isomerase (EC 5.3.1.23), encoded by LMKPPEFF_00547 or LMKPPEFF_02777.
- 5-Methylthio-5-deoxy-D-ribulose 1-phosphate -> 2,3-diketo-5-methylthio-1-phosphopentane + H2O in the cytosol. 5-Methylthio-5-deoxy-D-ribulose 1-phosphate dehydratase (EC 4.2.1.109), encoded by LMKPPEFF_00539.
- S-Adenosyl-L-methionine + H+ -> S-Adenosylmethioninamine + CO2 in the cytosol. Adenosylmethionine decarboxylase (EC 4.1.1.50), encoded by LMKPPEFF_04164.
- H2O + L-Prolinylglycine -> Glycine + L-Proline in the cytosol. Aminopeptidase (pro-gly), encoded by LMKPPEFF_05590.
- 2 ATP + L-Glutamine + H2O + Bicarbonate -> 2 ADP + Carbamoyl phosphate + L-Glutamate + 2 H+ + Phosphate in the cytosol. Carbamoyl-phosphate synthase (glutamine-hydrolysing) (EC 6.3.5.5), encoded by LMKPPEFF_00708 and LMKPPEFF_00709.

Genes: LMKPPEFF_01502, LMKPPEFF_02752, LMKPPEFF_04019, LMKPPEFF_04744, LMKPPEFF_00443, LMKPPEFF_00442, LMKPPEFF_04395, LMKPPEFF_05710, LMKPPEFF_00431, LMKPPEFF_03469, LMKPPEFF_00444, LMKPPEFF_02649, LMKPPEFF_04164, LMKPPEFF_01927, LMKPPEFF_04347, LMKPPEFF_00441, LMKPPEFF_05590, LMKPPEFF_00629, LMKPPEFF_04024, LMKPPEFF_04112, LMKPPEFF_04111, LMKPPEFF_00708, LMKPPEFF_00709, LMKPPEFF_02686, LMKPPEFF_02685, LMKPPEFF_00539, LMKPPEFF_00148, LMKPPEFF_00976, LMKPPEFF_01291, LMKPPEFF_03849, LMKPPEFF_00547, LMKPPEFF_02777, LMKPPEFF_00546, LMKPPEFF_02020, LMKPPEFF_05106, LMKPPEFF_02735, LMKPPEFF_00193, LMKPPEFF_00437, LMKPPEFF_02683, LMKPPEFF_05030, LMKPPEFF_04841, LMKPPEFF_01007, LMKPPEFF_03442, LMKPPEFF_05562, LMKPPEFF_02965, LMKPPEFF_03491, LMKPPEFF_04346, LMKPPEFF_02754, LMKPPEFF_04377